Cardiolipin Biosynthesis CL(i-12:0/i-19:0/a-21:0/i-18:0) (SMP0053408, PW054316)

Organism: Homo sapiens
Category: Disease

Description:
Cardiolipin (CL) is an important component of the inner mitochondrial membrane where it constitutes about 20% of the total lipid composition. It is essential for the optimal function of numerous enzymes that are involved in mitochondrial energy metabolism. (Wikipedia) Cardiolipin biosynthesis occurs mainly in the mitochondria, but there also exists an alternative synthesis route for CDP-diacylglycerol that takes place in the endoplasmic reticulum. This second route may supplement this pathway. All membrane-localized enzymes are coloured dark green in the image. First, dihydroxyacetone phosphate (or glycerone phosphate) from glycolysis is used by the cytosolic enzyme glycerol-3-phosphate dehydrogenase [NAD(+)] to synthesize sn-glycerol 3-phosphate. Second, the mitochondrial outer membrane enzyme glycerol-3-phosphate acyltransferase esterifies an acyl-group to the sn-1 position of sn-glycerol 3-phosphate to form 1-acyl-sn-glycerol 3-phosphate (lysophosphatidic acid or LPA). Third, the enzyme 1-acyl-sn-glycerol-3-phosphate acyltransferase converts LPA into phosphatidic acid (PA or 1,2-diacyl-sn-glycerol 3-phosphate) by esterifying an acyl-group to the sn-2 position of the glycerol backbone. PA is then transferred to the inner mitochondrial membrane to continue cardiolipin synthesis. Fourth, magnesium-dependent phosphatidate cytidylyltransferase catalyzes the conversion of PA into CDP-diacylglycerol. Fifth, CDP-diacylglycerol--glycerol-3-phosphate 3-phosphatidyltransferase synthesizes phosphatidylglycerophosphate (PGP). Sixth, phosphatidylglycerophosphatase and protein-tyrosine phosphatase dephosphorylates PGP to form phosphatidylglycerol (PG). Last, cardiolipin synthase catalyzes the synthesis of cardiolipin by transferring a phosphatidyl group from a second CDP-diacylglycerol to PG. It requires a divalent metal cation cofactor. Newly synthesized cardiolipins undergo remodeling, a process carried out by the enzyme tafazzin. A mutated tafazzin gene disrupts this post-synthetic remodeling and causes Barth syndrome (BTHS), an X-linked human disease (PMID: 16973164). BTHS patients seem to lack acyl specificity and consequently, many potential cardiolipin species can exist (PMID: 16226238).

Proteins:
Phosphatidate cytidylyltransferase 2 (CDS2, O95674); Cardiolipin synthase (CRLS1, Q9UJA2); CDP-diacylglycerol--glycerol-3-phosphate 3-phosphatidyltransferase, mitochondrial (PGS1, Q32NB8); Glycerol-3-phosphate acyltransferase 1, mitochondrial (GPAM, Q9HCL2); Glycerol-3-phosphate dehydrogenase [NAD(+)], cytoplasmic (GPD1, P21695); Phosphatidylglycerophosphatase and protein-tyrosine phosphatase 1 (PTPMT1, Q8WUK0); 1-acyl-sn-glycerol-3-phosphate acyltransferase epsilon (AGPAT5, Q9NUQ2)

Metabolites:
CDP-DG(a-21:0/i-18:0); CDP-DG(i-12:0/i-19:0); CL(i-12:0/i-19:0/a-21:0/i-18:0); Coenzyme A; Cytidine monophosphate; Cytidine triphosphate; Dihydroxyacetone phosphate; Glycerol 3-phosphate; Hydrogen Ion; Isododecanoyl-CoA; Isononadecanoyl-CoA; LPA(i-12:0/0:0); NAD; NADH; PA(i-12:0/i-19:0); PG(i-12:0/i-19:0); PGP(i-12:0/i-19:0); Phosphate; Pyrophosphate; Water

Reactions:
1. NADH + Dihydroxyacetone phosphate + Hydrogen Ion => NAD + Glycerol 3-phosphate; catalyst: Glycerol-3-phosphate dehydrogenase [NAD(+)], cytoplasmic (GPD1)
2. Isododecanoyl-CoA + Glycerol 3-phosphate => Coenzyme A + LPA(i-12:0/0:0); catalyst: Glycerol-3-phosphate acyltransferase 1, mitochondrial (GPAM)
3. LPA(i-12:0/0:0) + Isononadecanoyl-CoA => Coenzyme A + PA(i-12:0/i-19:0); catalyst: 1-acyl-sn-glycerol-3-phosphate acyltransferase epsilon (AGPAT5)
4. Cytidine triphosphate + PA(i-12:0/i-19:0) => CDP-DG(i-12:0/i-19:0) + Pyrophosphate; catalyst: Phosphatidate cytidylyltransferase 2 (CDS2); EC 2.7.7.41
5. CDP-DG(i-12:0/i-19:0) + Glycerol 3-phosphate => Cytidine monophosphate + PGP(i-12:0/i-19:0); catalyst: CDP-diacylglycerol--glycerol-3-phosphate 3-phosphatidyltransferase, mitochondrial (PGS1); EC 2.7.8.5
6. Water + PGP(i-12:0/i-19:0) => PG(i-12:0/i-19:0) + Phosphate; catalyst: Phosphatidylglycerophosphatase and protein-tyrosine phosphatase 1 (PTPMT1)
7. PG(i-12:0/i-19:0) + CDP-DG(a-21:0/i-18:0) => Cytidine monophosphate + CL(i-12:0/i-19:0/a-21:0/i-18:0); catalyst: Cardiolipin synthase (CRLS1)

Linked pathways:
Glycolysis via Dihydroxyacetone phosphate

References:
PMID 16678169, PMID 21173190, PMID 22409430, PMID 18238778, PMID 16460752, PMID 24549054, PMID 7772607, PMID 14702039, PMID 17974005